Citrate cycle (TCA cycle) in Pseudohaemophilus parahaemolyticus
Subsystem of 735.10 (emmamglass/ProbioticsAndWomensHealth), a genome-scale metabolic model of Pseudohaemophilus parahaemolyticus. It holds 7 reactions and 13 genes.
The model file names no subsystems; reactions are grouped by the subsystem or pathway that their identifiers have in BiGG, VMH, KEGG or MetaCyc, so a group may be only a fragment of its pathway.
Gene identifiers with a prefix, such as hpaa:E5Q53_05260, appear to be sequence matches in KEGG and can belong to other species.

reaction | equation | compartment | EC | gene rule | PMID
rxn30643_c: Complex_II | Succinate + Q ⇌ Fumarate + QH2 | cytosol | 1.3.5.1 | hpaa:E5Q53_05260 or caba:SBC2_75270 or lhk:LHK_02418 or apor:DDU33_02600 or hpaa:E5Q53_05245 or hpaa:E5Q53_05250 | -
rxn33856_c: Fumarate Hydratase | L-Malate ⇌ H2O + Fumarate | cytosol | 4.2.1.2 | hpaa:E5Q53_05215 or ccv:CCV52592_0433 | -
rxn28991_c: Succinate Thiokinase | ATP + CoA + Succinate ⇌ Succinyl-CoA + ADP + Phosphate | cytosol | 6.2.1.5 | hpaa:E5Q53_08985 or hpaa:E5Q53_08990 | -
rxn31235_c: 2-oxoacid dehydrogenase family protein | Succinyl-CoA + Dihydrolipoamide-E ⇌ S-Succinyldihydrolipoamide-E + CoA | cytosol | 2.3.1.61 | hpaa:E5Q53_01770 | -
rxn31243_c: 2-oxoglutarate dehydrogenase E1 component, putative / oxoglutarate decarboxylase, putative / alpha-ketoglutaric dehydrogenase, putative | 3-Carboxy-1-hydroxypropyl-ThPP + Enzyme N6-(lipoyl)lysine ⇌ TPP + S-Succinyldihydrolipoamide-E | cytosol | 1.2.4.2 | hpaa:E5Q53_01765 | -
rxn31217_c: 2-Oxoglutarate Dehydrogenase E1 Component, Putative / Oxoglutarate Decarboxylase, Putative / Alpha-Ketoglutaric Dehydrogenase, Putative | 2-Oxoglutarate + TPP + H+ → 3-Carboxy-1-hydroxypropyl-ThPP + CO2 | cytosol | 1.2.4.2 | hpaa:E5Q53_01765 | -
rxn34245_c: Malate Dehydrogenase (Nad) | NAD + L-Malate ⇌ NADH + Oxaloacetate + H+ | cytosol | 1.1.1.299, 1.1.1.37 | hpaa:E5Q53_07190 | -